faecalibacterium_taiwanense (brovolia/bacmodel): pyrimidine deoxyribonucleotides de novo biosynthesis I
Organism: Faecalibacterium taiwanense
18 reactions and 7 genes.

1. ATP phosphohydrolase (protein-secreting) (rxn00062_c0), EC 7.1.2.2
   H2O + ATP → Phosphate + H+ + ADP  (cytosol)
   Genes: scaffold1_size448814_166 or scaffold5_size311984_25 or scaffold2_size492260_426 or scaffold5_size311984_191

2. ATP:2'-deoxy-5-hydroxymethylcytidine-5'-diphosphate phosphotransferase (rxn00107_c0), EC 2.7.4.6
   ATP + 2'-Deoxy-5-hydroxymethylcytidine-5'-diphosphate ⇌ ADP + 2'-Deoxy-5-hydroxymethylcytidine-5'-triphosphate  (cytosol)
   Genes: scaffold5_size311984_64

3. ATP:UDP phosphotransferase (rxn00117_c0), EC 2.7.4.6
   ATP + UDP ⇌ ADP + UTP  (cytosol)
   Genes: scaffold5_size311984_64

4. ATP:GDP phosphotransferase (rxn00237_c0), EC 2.7.4.6
   ATP + GDP ⇌ ADP + GTP  (cytosol)
   Genes: scaffold5_size311984_64

5. ATP:nucleoside-diphosphate phosphotransferase (rxn00238_c0), EC 2.7.4.6
   ATP + NDP ⇌ ADP + NTP  (cytosol)
   Genes: scaffold5_size311984_64

6. ATP:CDP phosphotransferase (rxn00409_c0), EC 2.7.4.6
   ATP + CDP ⇌ ADP + CTP  (cytosol)
   Genes: scaffold5_size311984_64

7. ATP:IDP phosphotransferase (rxn00515_c0), EC 2.7.4.6
   ATP + IDP ⇌ ADP + ITP  (cytosol)
   Genes: scaffold5_size311984_64

8. ATP:dTDP phosphotransferase (rxn01512_c0), EC 2.7.4.6
   ATP + dTDP ⇌ ADP + TTP  (cytosol)
   Genes: scaffold5_size311984_64

9. ATP:dIDP phosphotransferase (rxn02517_c0), EC 2.7.4.6
   ATP + dIDP ⇌ ADP + dITP  (cytosol)
   Genes: scaffold5_size311984_64

10. ATP:dADP phosphotransferase (rxn00839_c0), EC 2.7.4.6
   ATP + dADP ⇌ ADP + dATP  (cytosol)
   Genes: scaffold5_size311984_64

11. ATP:dGDP phosphotransferase (rxn01353_c0), EC 2.7.4.6
   ATP + dGDP ⇌ ADP + dGTP  (cytosol)
   Genes: scaffold5_size311984_64

12. ATP:dCDP phosphotransferase (rxn01673_c0), EC 2.7.4.6
   ATP + dCDP ⇌ ADP + dCTP  (cytosol)
   Genes: scaffold5_size311984_64

13. ATP:dUDP phosphotransferase (rxn01678_c0), EC 2.7.4.6
   ATP + dUDP ⇌ ADP + dUTP  (cytosol)
   Genes: scaffold5_size311984_64

14. 2'-Deoxyadenosine 5'-diphosphate:oxidized-thioredoxin 2'-oxidoreductase (rxn05231_c0), EC 1.17.4.1
   ADP + trdrd → H2O + dADP + trdox  (cytosol)
   Genes: scaffold6_size222276_118 and scaffold6_size222276_119

15. 2'-Deoxyribonucleoside diphosphate:oxidized-thioredoxin 2'-oxidoreductase (rxn06641_c0), EC 1.17.4.1
   H2O + trdox + 2'-Deoxyribonucleoside diphosphate ⇌ trdrd + Ribonucleoside diphosphate  (cytosol)
   Genes: scaffold6_size222276_118 and scaffold6_size222276_119

16. 2'-Deoxyguanosine 5'-diphosphate:oxidized-thioredoxin 2'-oxidoreductase (rxn05233_c0), EC 1.17.4.1
   GDP + trdrd → H2O + dGDP + trdox  (cytosol)
   Genes: scaffold6_size222276_118 and scaffold6_size222276_119

17. 2'-Deoxyuridine 5'-diphosphate:oxidized-thioredoxin 2'-oxidoreductase (rxn06075_c0), EC 1.17.4.1
   UDP + trdrd → H2O + dUDP + trdox  (cytosol)
   Genes: scaffold6_size222276_118 and scaffold6_size222276_119

18. 2'-Deoxycytidine diphosphate:oxidized-thioredoxin 2'-oxidoreductase (rxn06076_c0), EC 1.17.4.1
   CDP + trdrd → H2O + dCDP + trdox  (cytosol)
   Genes: scaffold6_size222276_118 and scaffold6_size222276_119

Genes: scaffold1_size448814_166, scaffold5_size311984_25, scaffold2_size492260_426, scaffold5_size311984_191, scaffold5_size311984_64, scaffold6_size222276_118, scaffold6_size222276_119